A KEGG organism pathway
Organism: Tardiphaga sp. vice278 (Prokaryotes > Bacteria > Alphaproteobacteria > Tardiphaga)
The steps and any description are KEGG's general ones. This genome's genes are matched to them by orthology.
Only part of this genome's gene assignments is listed here.

Reaction sequence 1 (genes listed for only part of it)
1) UMP <=> UDP. ATP + UMP <=> ADP + UDP (R00158, EC 2.7.4.22). Catalysed by uridylate kinase: FNL53_14005.
2) UDP <=> UTP. Reaction R00156.
3) UTP => CTP. ATP + UTP + Ammonia <=> ADP + Orthophosphate + CTP (R00571, EC 6.3.4.2). Catalysed by CTP synthase: FNL53_14135. Alternatively: ATP + UTP + L-Glutamine + H2O <=> ADP + Orthophosphate + CTP + L-Glutamate (R00573, EC 6.3.4.2). Catalysed by CTP synthase: FNL53_14135.
4) CTP <=> CDP. Reaction R00570.

Further reactions
  Cobalt-sirohydrochlorin => Cobalt-factor III. Cobalt-sirohydrochlorin + S-Adenosyl-L-methionine <=> Cobalt-factor III + S-Adenosyl-L-homocysteine (R05808, EC 2.1.1.151). Catalysed by precorrin-2/cobalt-factor-2 C20-methyltransferase: FNL53_21165.
  Precorrin 2 => Precorrin 3A. S-Adenosyl-L-methionine + Precorrin 2 <=> S-Adenosyl-L-homocysteine + Precorrin 3A + H+ (R03948, EC 2.1.1.130). Catalysed by precorrin-2/cobalt-factor-2 C20-methyltransferase: FNL53_21165.
  Hydrogenobyrinate a,c diamide => Cob(II)yrinate a,c diamide. Hydrogenobyrinate a,c diamide + Cobalt ion + ATP + H2O <=> Cob(II)yrinate a,c diamide + Orthophosphate + ADP + H+ (R05227, EC 6.6.1.2). Catalysed by cobaltochelatase CobT: cobT (FNL53_25715).
  5-Aminolevulinate => Porphobilinogen. 2 5-Aminolevulinate <=> Porphobilinogen + 2 H2O (R00036, EC 4.2.1.24). Catalysed by porphobilinogen synthase: hemB (FNL53_16880).
  Malonyl-[acp] methyl ester => 3-Ketoglutaryl-[acp] methyl ester. Malonyl-[acp] methyl ester + Malonyl-[acyl-carrier protein] <=> 3-Ketoglutaryl-[acp] methyl ester + CO2 + Acyl-carrier protein (R10115, EC 2.3.1.41). Catalysed by 3-oxoacyl-[acyl-carrier-protein] synthase I: fabB (FNL53_00900).
  Enoylglutaryl-[acp] methyl ester => Glutaryl-[acp] methyl ester. Enoylglutaryl-[acp] methyl ester + NADPH + H+ <=> Glutaryl-[acp] methyl ester + NADP+ (R10118, EC 1.3.1.10). Catalysed by enoyl-[acyl-carrier protein] reductase I: fabI (FNL53_00905), fabI (FNL53_23480).
  Glutaryl-[acp] methyl ester => 3-Ketopimeloyl-[acp] methyl ester. Glutaryl-[acp] methyl ester + Malonyl-[acyl-carrier protein] <=> 3-Ketopimeloyl-[acp] methyl ester + CO2 + Acyl-carrier protein (R10119, EC 2.3.1.41). Catalysed by 3-oxoacyl-[acyl-carrier-protein] synthase I: fabB.
  Enoylpimeloyl-[acp] methyl ester => Pimeloyl-[acyl-carrier protein] methyl ester. Enoylpimeloyl-[acp] methyl ester + NADPH + H+ <=> Pimeloyl-[acyl-carrier protein] methyl ester + NADP+ (R10122, EC 1.3.1.10). Catalysed by enoyl-[acyl-carrier protein] reductase I: fabI.
  GTP => 2,5-Diamino-6-(5-phospho-D-ribosylamino)pyrimidin-4(3H)-one. GTP + 4 H2O <=> Formate + 2,5-Diamino-6-(5-phospho-D-ribosylamino)pyrimidin-4(3H)-one + 2 Orthophosphate (R00425, EC 3.5.4.25). Catalysed by 3,4-dihydroxy 2-butanone 4-phosphate synthase / GTP cyclohydrolase II: ribB (FNL53_06340).
  D-Ribulose 5-phosphate => L-3,4-Dihydroxybutan-2-one 4-phosphate. D-Ribulose 5-phosphate <=> L-3,4-Dihydroxybutan-2-one 4-phosphate + Formate (R07281, EC 4.1.99.12). Catalysed by 3,4-dihydroxy 2-butanone 4-phosphate synthase / GTP cyclohydrolase II: ribB.
  Thiamin monophosphate => Thiamin diphosphate. ATP + Thiamin monophosphate <=> ADP + Thiamin diphosphate (R00617, EC 2.7.4.16). Catalysed by thiamine-monophosphate kinase: thiL (FNL53_14310).
  Glycine => 5-Aminolevulinate. Succinyl-CoA + Glycine <=> 5-Aminolevulinate + CoA + CO2 (R00830, EC 2.3.1.37). Catalysed by 5-aminolevulinate synthase: hemA (FNL53_03585), hemA (FNL53_06945).
  L-Gulonate => L-Gulono-1,4-lactone. L-Gulono-1,4-lactone + H2O <=> L-Gulonate (R02933, EC 3.1.1.17). Catalysed by gluconolactonase: FNL53_18985.
  O-Phospho-4-hydroxy-L-threonine => 2-Amino-3-oxo-4-phosphonooxybutyrate. O-Phospho-4-hydroxy-L-threonine + NAD+ <=> 2-Amino-3-oxo-4-phosphonooxybutyrate + NADH + H+ (R05681, EC 1.1.1.262). Catalysed by 4-hydroxythreonine-4-phosphate dehydrogenase: pdxA (FNL53_14555).
  2-Amino-3-oxo-4-phosphonooxybutyrate => 3-Amino-2-oxopropyl phosphate. 2-Amino-3-oxo-4-phosphonooxybutyrate <=> 3-Amino-2-oxopropyl phosphate + CO2 (R07406, EC 1.1.1.262). Catalysed by 4-hydroxythreonine-4-phosphate dehydrogenase: pdxA.
  Pantetheine 4'-phosphate => Dephospho-CoA. ATP + Pantetheine 4'-phosphate <=> Diphosphate + Dephospho-CoA (R03035, EC 2.7.7.3). Catalysed by pantetheine-phosphate adenylyltransferase: coaD (FNL53_16625).
  L-Glutamine => Carbamoyl phosphate. 2 ATP + L-Glutamine + HCO3- + H2O <=> 2 ADP + Orthophosphate + L-Glutamate + Carbamoyl phosphate (R00575, EC 6.3.5.5). Catalysed by carbamoyl-phosphate synthase large subunit: carB (FNL53_23530); carbamoyl-phosphate synthase small subunit: carA (FNL53_23505).
  GTP => (8S)-3',8-Cyclo-7,8-dihydroguanosine 5'-triphosphate. GTP + S-Adenosyl-L-methionine + Reduced acceptor <=> (8S)-3',8-Cyclo-7,8-dihydroguanosine 5'-triphosphate + 5'-Deoxyadenosine + L-Methionine + Acceptor (R09394, EC 4.1.99.22). Catalysed by GTP 3',8-cyclase: moaA (FNL53_12615).
  (8S)-3',8-Cyclo-7,8-dihydroguanosine 5'-triphosphate => Precursor Z. (8S)-3',8-Cyclo-7,8-dihydroguanosine 5'-triphosphate + H2O <=> Precursor Z + Diphosphate (R11372, EC 4.6.1.17). Catalysed by cyclic pyranopterin monophosphate synthase: moaC (FNL53_14105).
  Molybdopterin => Adenylated molybdopterin. ATP + Molybdopterin <=> Diphosphate + Adenylated molybdopterin (R09726, EC 2.7.7.75). Catalysed by molybdopterin adenylyltransferase: moaB (FNL53_24285).
  5,10-Methylenetetrahydrofolate <=> 5,10-Methenyltetrahydrofolate. 5,10-Methylenetetrahydrofolate + NADP+ <=> 5,10-Methenyltetrahydrofolate + NADPH (R01220, EC 1.5.1.5). Catalysed by methylenetetrahydrofolate dehydrogenase (NADP+) / methenyltetrahydrofolate cyclohydrolase: folD (FNL53_02950).
  5,10-Methenyltetrahydrofolate <=> 10-Formyltetrahydrofolate. 5,10-Methenyltetrahydrofolate + H2O <=> 10-Formyltetrahydrofolate + H+ (R01655, EC 3.5.4.9). Catalysed by methylenetetrahydrofolate dehydrogenase (NADP+) / methenyltetrahydrofolate cyclohydrolase: folD.
  gamma-L-Glutamyl-L-cysteine => Glutathione. ATP + gamma-L-Glutamyl-L-cysteine + Glycine <=> ADP + Orthophosphate + Glutathione (R00497, EC 6.3.2.3). Catalysed by glutathione synthase: gshB (FNL53_02090).
  Phylloquinone => Phylloquinol. Phylloquinone + NADH + H+ <=> Phylloquinol + NAD+ (R03816, EC 1.6.5.2). Catalysed by NAD(P)H dehydrogenase (quinone): wrbA (FNL53_23915).
  Menaquinone => Menaquinol. Menaquinone + H+ + NADH <=> Menaquinol + NAD+ (R02964, EC 1.6.5.2). Catalysed by NAD(P)H dehydrogenase (quinone): wrbA.

The pathway described above: Biosynthesis of cofactors - Tardiphaga sp. vice278
KEGG pathway tarc01240
Class: Pathway map
